folate polyglutamylation in Hyphomicrobium nitrativorans
Subsystem of Hyphomicrobium-nitrativorans (paromita98/RECONSTRUCTION-OF-GENOME-SCALE-METABOLIC-MODEL), a genome-scale metabolic model of Hyphomicrobium nitrativorans. It holds 7 reactions and 3 genes.

1. 7,8-dihydropteroate:L-glutamate ligase (ADP-forming), EC 6.3.2.12
   ATP + L-Glutamate + Dihydropteroate -> H+ + ADP + Phosphate + Dihydrofolate  (cytosol)

2. Tetrahydrofolate:L-glutamate gamma-ligase (ADP-forming), EC 6.3.2.17
   ATP + L-Glutamate + Tetrahydrofolate -> H+ + ADP + Phosphate + THF-L-glutamate  (cytosol)

3. Formate:tetrahydrofolate ligase (ADP-forming), EC 6.3.4.3
   ATP + Formate + Tetrahydrofolate -> ADP + Phosphate + 10-Formyltetrahydrofolate  (cytosol)
   Genes: NC_022997_1_1301924_1303585 or NC_022997_1_3298929_3300590

4. 10-Formyltetrahydrofolate:L-glutamate ligase (ADP-forming), EC 6.3.2.12
   ATP + L-Glutamate + 10-Formyltetrahydrofolate -> H+ + ADP + Phosphate + 10-Formyl-THF-L-glutamate  (cytosol)

5. 10-Formyltetrahydrofolyl L-glutamate:L-glutamate gamma-ligase (ADP-forming), EC 6.3.2.17
   ATP + L-Glutamate + 10-Formyl-THF-L-glutamate -> H+ + ADP + Phosphate + 10-Formyl-THF-polyglutamate  (cytosol)

6. 5,10-Methylenetetrahydrofolate:glycine hydroxymethyltransferase, EC 2.1.2.1
   H2O + Glycine + 5-10-Methylenetetrahydrofolate <-> L-Serine + Tetrahydrofolate  (cytosol)
   Genes: NC_022997_1_1937976_1939247

7. 5,10-methylenetetrahydromethanopterin:glycine hydroxymethyltransferase, EC 2.1.2.1
   L-Serine + H4MPT -> H2O + Glycine + 5,10-Methylenetetrahydromethanopterin  (cytosol)
   Genes: NC_022997_1_1937976_1939247 Closed in the default model.